GCA_001077535.2 (dienerlab/2026_strain_course): sucrose degradation IV (sucrose phosphorylase)
Organism: an organism or community that the file does not name
12 reactions and 4 genes.

- ATP + D-Fructose → H+ + ADP + D-fructose-6-phosphate in the cytosol. ATP:D-fructose 6-phosphotransferase (EC 2.7.1.1, 2.7.1.2), no gene assigned.
- D-glucose-6-phosphate ⇌ D-fructose-6-phosphate in the cytosol. D-glucose-6-phosphate aldose-ketose-isomerase (EC 5.3.1.9), encoded by CP011968_1_3214.
- beta-D-Glucose 6-phosphate ⇌ D-fructose-6-phosphate in the cytosol. beta-D-Glucose 6-phosphate ketol-isomerase (EC 5.3.1.9), encoded by CP011968_1_3214.
- Glucose-1-phosphate ⇌ D-glucose-6-phosphate in the cytosol. alpha-D-Glucose 1-phosphate 1,6-phosphomutase (EC 5.4.2.2), encoded by CP011968_1_1515 or CP011968_1_2741.
- D-glucose-6-phosphate ⇌ beta-D-Glucose 6-phosphate in the cytosol. alpha-D-Glucose 6-phosphate ketol-isomerase (EC 5.3.1.9), encoded by CP011968_1_3214.
- Glucose-1-phosphate ⇌ beta-D-Glucose 6-phosphate in the cytosol. alpha-D-glucose 1,6-phosphomutase (EC 5.4.2.2), encoded by CP011968_1_1515 or CP011968_1_2741.
- Ribose 1-phosphate ⇌ ribose-5-phosphate in the cytosol. D-Ribose 1,5-phosphomutase (EC 5.4.2.7), encoded by CP011968_1_1170 or CP011968_1_1515 or CP011968_1_2741.
- alpha-D-Hexose 1-phosphate ⇌ alpha-D-Hexose 6-phosphate in the cytosol. alpha-D-Hexose 1-phosphate 1,6-phosphomutase (EC 5.4.2.2), encoded by CP011968_1_1515 or CP011968_1_2741.
- ATP + D-Fructose → H+ + ADP + 6-O-phosphonato-beta-D-fructofuranose in the cytosol. ATP:D-fructose 6-phosphotransferase (EC 2.7.1.1, 2.7.1.2), no gene assigned.
- 6-O-phosphonato-alpha-D-glucopyranose ⇌ 6-O-phosphonato-beta-D-fructofuranose in the cytosol. alpha-D-Glucose 6-phosphate ketol-isomerase (EC 5.3.1.9), encoded by CP011968_1_3214.
- Ribose 1-phosphate ⇌ alpha-D-Ribose 5-phosphate in the cytosol. D-Ribose 1,5-phosphomutase (EC 5.4.2.7), encoded by CP011968_1_1170 or CP011968_1_1515 or CP011968_1_2741.
- ATP + FRUCTOSE → H+ + ADP + 6-O-phosphonato-beta-D-fructofuranose in the cytosol. ATP:D-fructose 6-phosphotransferase (EC 2.7.1.1, 2.7.1.2), no gene assigned.